A KEGG organism pathway
Organism: Streptococcus suis P1/7 (serotype 2) (Prokaryotes > Bacteria > Bacilli > Streptococcus) (part 1 of 2)
Projected from a reference pathway through KEGG orthologs, so not all of it need apply to this organism.

[Reaction sequence 1]
Step 1: Pyruvate <=> (S)-2-Acetolactate. (S)-2-Acetolactate + CO2 <=> 2 Pyruvate (R00226, EC 2.2.1.6). Catalysed by acetolactate synthase I/II/III large subunit: alsS (SSU1682); acetolactate synthase I/III small subunit: ilvH (SSU1681).
Step 2: (S)-2-Acetolactate <=> 3-Hydroxy-3-methyl-2-oxobutanoic acid (R05071, EC 1.1.1.86). Catalysed by ketol-acid reductoisomerase: ilvC (SSU1680).
Step 3: 3-Hydroxy-3-methyl-2-oxobutanoic acid <=> (R)-2,3-Dihydroxy-3-methylbutanoate. (R)-2,3-Dihydroxy-3-methylbutanoate + NADP+ <=> 3-Hydroxy-3-methyl-2-oxobutanoic acid + NADPH + H+ (R04440, EC 1.1.1.86). Catalysed by ketol-acid reductoisomerase: ilvC.
- Alternative to steps 2-3: (S)-2-Acetolactate => (R)-2,3-Dihydroxy-3-methylbutanoate. (R)-2,3-Dihydroxy-3-methylbutanoate + NADP+ <=> (S)-2-Acetolactate + NADPH + H+ (R04439, EC 1.1.1.86). Catalysed by ketol-acid reductoisomerase: ilvC.
Step 4: (R)-2,3-Dihydroxy-3-methylbutanoate <=> 3-Methyl-2-oxobutanoic acid. (R)-2,3-Dihydroxy-3-methylbutanoate <=> 3-Methyl-2-oxobutanoic acid + H2O (R04441, EC 4.2.1.9). Catalysed by dihydroxy-acid dehydratase: ilvD (SSU1686).
Step 5: 3-Methyl-2-oxobutanoic acid <=> L-Valine. L-Valine + 2-Oxoglutarate <=> 3-Methyl-2-oxobutanoic acid + L-Glutamate (R01214, EC 2.6.1.42). Catalysed by branched-chain amino acid aminotransferase: SSU0719.
Step 6: New starting compound: 2-Oxobutanoate <=> (S)-2-Aceto-2-hydroxybutanoate. Pyruvate + 2-Oxobutanoate <=> (S)-2-Aceto-2-hydroxybutanoate + CO2 (R08648, EC 2.2.1.6). Catalysed by acetolactate synthase I/II/III large subunit: alsS; acetolactate synthase I/III small subunit: ilvH.
Step 7: (S)-2-Aceto-2-hydroxybutanoate <=> (R)-3-Hydroxy-3-methyl-2-oxopentanoate (R05069, EC 1.1.1.86). Catalysed by ketol-acid reductoisomerase: ilvC.
Step 8: (R)-3-Hydroxy-3-methyl-2-oxopentanoate <=> (R)-2,3-Dihydroxy-3-methylpentanoate. (R)-2,3-Dihydroxy-3-methylpentanoate + NADP+ <=> (R)-3-Hydroxy-3-methyl-2-oxopentanoate + NADPH + H+ (R05068, EC 1.1.1.86). Catalysed by ketol-acid reductoisomerase: ilvC.
Step 9: (R)-2,3-Dihydroxy-3-methylpentanoate <=> (S)-3-Methyl-2-oxopentanoic acid. (R)-2,3-Dihydroxy-3-methylpentanoate <=> (S)-3-Methyl-2-oxopentanoic acid + H2O (R05070, EC 4.2.1.9). Catalysed by dihydroxy-acid dehydratase: ilvD.
Step 10: (S)-3-Methyl-2-oxopentanoic acid <=> L-Isoleucine. L-Isoleucine + 2-Oxoglutarate <=> (S)-3-Methyl-2-oxopentanoic acid + L-Glutamate (R02199, EC 2.6.1.42). Catalysed by branched-chain amino acid aminotransferase: SSU0719.

[Reaction sequence 2]
Step 1: L-Aspartate <=> 4-Phospho-L-aspartate. ATP + L-Aspartate <=> ADP + 4-Phospho-L-aspartate (R00480, EC 2.7.2.4). Catalysed by aspartate kinase: SSU1611.
Step 2: 4-Phospho-L-aspartate <=> L-Aspartate 4-semialdehyde. L-Aspartate 4-semialdehyde + Orthophosphate + NADP+ <=> 4-Phospho-L-aspartate + NADPH + H+ (R02291, EC 1.2.1.11). Catalysed by aspartate-semialdehyde dehydrogenase: asd (SSU0671).
Step 3: L-Aspartate 4-semialdehyde <=> L-Homoserine. L-Homoserine + NAD+ <=> L-Aspartate 4-semialdehyde + NADH + H+ (R01773, EC 1.1.1.3). Catalysed by homoserine dehydrogenase: hom (SSU0747). Alternatively: L-Homoserine + NADP+ <=> L-Aspartate 4-semialdehyde + NADPH + H+ (R01775, EC 1.1.1.3). Catalysed by homoserine dehydrogenase: hom.
Step 4: L-Homoserine <=> O-Phospho-L-homoserine. ATP + L-Homoserine <=> ADP + O-Phospho-L-homoserine (R01771, EC 2.7.1.39). Catalysed by homoserine kinase: thrB (SSU0748).
Step 5: O-Phospho-L-homoserine <=> L-Threonine. O-Phospho-L-homoserine + H2O <=> L-Threonine + Orthophosphate (R01466, EC 4.2.3.1). Catalysed by threonine synthase: SSU0262.

[Reaction sequence 3]
Step 1: 3-Methyl-2-oxobutanoic acid + Acetyl-CoA <=> alpha-Isopropylmalate. alpha-Isopropylmalate + CoA <=> Acetyl-CoA + 3-Methyl-2-oxobutanoic acid + H2O (R01213, EC 2.3.3.13). Catalysed by 2-isopropylmalate synthase: leuA (SSU1741).
Step 2: alpha-Isopropylmalate <=> (2R,3S)-3-Isopropylmalate. alpha-Isopropylmalate <=> 2-Isopropylmaleate + H2O (R03968, EC 4.2.1.33). Catalysed by 3-isopropylmalate/(R)-2-methylmalate dehydratase large subunit: leuC (SSU1739); 3-isopropylmalate/(R)-2-methylmalate dehydratase small subunit: leuD (SSU1738). Then: (2R,3S)-3-Isopropylmalate <=> 2-Isopropylmaleate + H2O (R04001, EC 4.2.1.33). Catalysed by 3-isopropylmalate/(R)-2-methylmalate dehydratase large subunit: leuC; 3-isopropylmalate/(R)-2-methylmalate dehydratase small subunit: leuD.
Step 3: (2R,3S)-3-Isopropylmalate => 4-Methyl-2-oxopentanoate. (2R,3S)-3-Isopropylmalate + NAD+ <=> (2S)-2-Isopropyl-3-oxosuccinate + NADH + H+ (R04426, EC 1.1.1.85). Catalysed by 3-isopropylmalate dehydrogenase: leuB (SSU1740). Then: 4-Methyl-2-oxopentanoate + CO2 <=> (2S)-2-Isopropyl-3-oxosuccinate (R01652). Non-enzymatic.

[Reaction sequence 4]
Step 1: D-Glucose 1-phosphate <=> dTDP-glucose. dTTP + D-Glucose 1-phosphate <=> Diphosphate + dTDP-glucose (R02328, EC 2.7.7.24). Catalysed by glucose-1-phosphate thymidylyltransferase: rmlA (SSU1133).
Step 2: dTDP-glucose <=> dTDP-4-oxo-6-deoxy-D-glucose. dTDP-glucose <=> dTDP-4-oxo-6-deoxy-D-glucose + H2O (R06513, EC 4.2.1.46). Catalysed by dTDP-glucose 4,6-dehydratase: rmlB (SSU1130).
Step 3: dTDP-4-oxo-6-deoxy-D-glucose <=> dTDP-4-dehydro-beta-L-rhamnose (R06514, EC 5.1.3.13). Catalysed by dTDP-4-dehydrorhamnose 3,5-epimerase: rmlC (SSU1132).
Step 4: dTDP-4-dehydro-beta-L-rhamnose <=> dTDP-L-rhamnose. dTDP-L-rhamnose + NADP+ <=> dTDP-4-dehydro-beta-L-rhamnose + NADPH + H+ (R02777, EC 1.1.1.133). Catalysed by dTDP-4-dehydrorhamnose reductase: rmlD (SSU1129).

[Reaction sequence 5]
Step 1: Dimethylallyl diphosphate + Isopentenyl diphosphate <=> Geranyl diphosphate. Dimethylallyl diphosphate + Isopentenyl diphosphate <=> Diphosphate + Geranyl diphosphate (R01658, EC 2.5.1.1). Catalysed by geranylgeranyl diphosphate synthase, type II: fps (SSU1465).
Step 2: Geranyl diphosphate + Isopentenyl diphosphate <=> trans,trans-Farnesyl diphosphate. Geranyl diphosphate + Isopentenyl diphosphate <=> Diphosphate + trans,trans-Farnesyl diphosphate (R02003, EC 2.5.1.10). Catalysed by geranylgeranyl diphosphate synthase, type II: fps.
Step 3: trans,trans-Farnesyl diphosphate + Isopentenyl diphosphate <=> Geranylgeranyl diphosphate. trans,trans-Farnesyl diphosphate + Isopentenyl diphosphate <=> Diphosphate + Geranylgeranyl diphosphate (R02061, EC 2.5.1.29). Catalysed by geranylgeranyl diphosphate synthase, type II: fps.

[Reaction sequence 6]
Step 1: L-Serine <=> O-Acetyl-L-serine. L-Serine + Acetyl-CoA <=> O-Acetyl-L-serine + CoA (R00586, EC 2.3.1.30). Catalysed by serine O-acetyltransferase: cysE (SSU1720).
Step 2: O-Acetyl-L-serine + Hydrogen sulfide <=> L-Cysteine. O-Acetyl-L-serine + Hydrogen sulfide <=> L-Cysteine + Acetate (R00897, EC 2.5.1.47). Catalysed by cysteine synthase: cysM (SSU0391).

[Reaction sequence 7 (genes listed for only part of it)]
Step 1: L-Aspartate <=> 4-Phospho-L-aspartate. Reaction R00480 (SSU1611), as in step 1 of reaction sequence 2.
Step 2: 4-Phospho-L-aspartate <=> L-Aspartate 4-semialdehyde. Reaction R02291 (asd), as in step 2 of reaction sequence 2.
Step 3: L-Aspartate 4-semialdehyde <=> (2S,4S)-4-Hydroxy-2,3,4,5-tetrahydrodipicolinate. L-Aspartate 4-semialdehyde + Pyruvate <=> (2S,4S)-4-Hydroxy-2,3,4,5-tetrahydrodipicolinate + H2O (R10147, EC 4.3.3.7). Catalysed by 4-hydroxy-tetrahydrodipicolinate synthase: dapA (SSU0672).
Step 4: (2S,4S)-4-Hydroxy-2,3,4,5-tetrahydrodipicolinate <=> 2,3,4,5-Tetrahydrodipicolinate. 2,3,4,5-Tetrahydrodipicolinate + NAD+ + H2O <=> (2S,4S)-4-Hydroxy-2,3,4,5-tetrahydrodipicolinate + NADH + H+ (R04198, EC 1.17.1.8). Catalysed by 4-hydroxy-tetrahydrodipicolinate reductase: dapB (SSU0771). Alternatively: 2,3,4,5-Tetrahydrodipicolinate + NADP+ + H2O <=> (2S,4S)-4-Hydroxy-2,3,4,5-tetrahydrodipicolinate + NADPH + H+ (R04199, EC 1.17.1.8). Catalysed by 4-hydroxy-tetrahydrodipicolinate reductase: dapB.
Step 5: 2,3,4,5-Tetrahydrodipicolinate <=> LL-2,6-Diaminoheptanedioate. Reaction R07613. No gene is listed for this step.
Step 6: LL-2,6-Diaminoheptanedioate <=> meso-2,6-Diaminoheptanedioate. Reaction R02735. No gene is listed for this step.
Step 7: meso-2,6-Diaminoheptanedioate <=> L-Lysine. meso-2,6-Diaminoheptanedioate <=> L-Lysine + CO2 (R00451, EC 4.1.1.20). Catalysed by diaminopimelate decarboxylase: SSU1519.

[Reaction sequence 8 (genes listed for only part of it)]
Step 1: Phosphoenolpyruvate + D-Erythrose 4-phosphate <=> 2-Dehydro-3-deoxy-D-arabino-heptonate 7-phosphate. Phosphoenolpyruvate + D-Erythrose 4-phosphate + H2O <=> 2-Dehydro-3-deoxy-D-arabino-heptonate 7-phosphate + Orthophosphate (R01826, EC 2.5.1.54). Catalysed by 3-deoxy-7-phosphoheptulonate synthase: aroF1 (SSU1086), aroF2 (SSU1087).
Step 2: 2-Dehydro-3-deoxy-D-arabino-heptonate 7-phosphate <=> 3-Dehydroquinate. 2-Dehydro-3-deoxy-D-arabino-heptonate 7-phosphate <=> 3-Dehydroquinate + Orthophosphate (R03083, EC 4.2.3.4). Catalysed by 3-dehydroquinate synthase: aroB (SSU1089).
Step 3: 3-Dehydroquinate <=> 3-Dehydroshikimate. 3-Dehydroquinate <=> 3-Dehydroshikimate + H2O (R03084, EC 4.2.1.10). Catalysed by 3-dehydroquinate dehydratase I: aroD (SSU1100).
Step 4: 3-Dehydroshikimate <=> Shikimate. Reaction R02413. No gene is listed for this step.
Step 5: Shikimate <=> Shikimate 3-phosphate. ATP + Shikimate <=> ADP + Shikimate 3-phosphate (R02412, EC 2.7.1.71). Catalysed by shikimate kinase: aroK (SSU0558).
Step 6: Shikimate 3-phosphate <=> 5-O-(1-Carboxyvinyl)-3-phosphoshikimate. Phosphoenolpyruvate + Shikimate 3-phosphate <=> Orthophosphate + 5-O-(1-Carboxyvinyl)-3-phosphoshikimate (R03460, EC 2.5.1.19). Catalysed by 3-phosphoshikimate 1-carboxyvinyltransferase: aroA (SSU0557).
Step 7: 5-O-(1-Carboxyvinyl)-3-phosphoshikimate <=> Chorismate. 5-O-(1-Carboxyvinyl)-3-phosphoshikimate <=> Chorismate + Orthophosphate (R01714, EC 4.2.3.5). Catalysed by chorismate synthase: aroF (SSU1099).

[Reaction sequence 9 (genes listed for only part of it)]
Step 1: Acetyl-CoA <=> Acetoacetyl-CoA. 2 Acetyl-CoA <=> CoA + Acetoacetyl-CoA (R00238, EC 2.3.1.9). Catalysed by acetyl-CoA C-acetyltransferase: atoB (SSU1452).
Step 2: Acetoacetyl-CoA + Acetyl-CoA <=> (S)-3-Hydroxy-3-methylglutaryl-CoA. (S)-3-Hydroxy-3-methylglutaryl-CoA + CoA <=> Acetyl-CoA + H2O + Acetoacetyl-CoA (R01978, EC 2.3.3.10). Catalysed by hydroxymethylglutaryl-CoA synthase: mvaS (SSU1453).
Step 3: (S)-3-Hydroxy-3-methylglutaryl-CoA <=> (R)-Mevalonate. Reaction R02082. No gene is listed for this step.
Step 4: (R)-Mevalonate <=> (R)-5-Phosphomevalonate. ATP + (R)-Mevalonate <=> ADP + (R)-5-Phosphomevalonate (R02245, EC 2.7.1.36). Catalysed by mevalonate kinase: mvaK1 (SSU0269).
Step 5: (R)-5-Phosphomevalonate <=> (R)-5-Diphosphomevalonate. ATP + (R)-5-Phosphomevalonate <=> ADP + (R)-5-Diphosphomevalonate (R03245, EC 2.7.4.2). Catalysed by phosphomevalonate kinase: mvaK2 (SSU0271).
Step 6: (R)-5-Diphosphomevalonate <=> Isopentenyl diphosphate. ATP + (R)-5-Diphosphomevalonate <=> ADP + Orthophosphate + Isopentenyl diphosphate + CO2 (R01121, EC 4.1.1.33). Catalysed by diphosphomevalonate decarboxylase: mvaD (SSU0270).
Step 7: Isopentenyl diphosphate <=> Dimethylallyl diphosphate (R01123, EC 5.3.3.2). Catalysed by isopentenyl-diphosphate Delta-isomerase: fni (SSU0272).

[Reaction sequence 10 (genes listed for only part of it)]
Step 1: Ammonia <=> L-Glutamine. ATP + L-Glutamate + Ammonia <=> ADP + Orthophosphate + L-Glutamine (R00253, EC 6.3.1.2). Catalysed by glutamine synthetase: glnA (SSU0157).
Step 2: L-Glutamine <=> Carbamoyl phosphate. 2 ATP + L-Glutamine + HCO3- + H2O <=> 2 ADP + Orthophosphate + L-Glutamate + Carbamoyl phosphate (R00575, EC 6.3.5.5). Catalysed by carbamoyl-phosphate synthase large subunit: carB (SSU0738); carbamoyl-phosphate synthase small subunit: carA (SSU0737).
Step 3: Carbamoyl phosphate <=> L-Citrulline. Carbamoyl phosphate + L-Ornithine <=> Orthophosphate + L-Citrulline (R01398, EC 2.1.3.3). Catalysed by ornithine carbamoyltransferase: arcB (SSU0582).
Step 4: L-Citrulline <=> N-(L-Arginino)succinate. ATP + L-Citrulline + L-Aspartate <=> AMP + Diphosphate + N-(L-Arginino)succinate (R01954, EC 6.3.4.5). Catalysed by argininosuccinate synthase: argG (SSU1808).
Step 5: N-(L-Arginino)succinate <=> L-Arginine. N-(L-Arginino)succinate <=> Fumarate + L-Arginine (R01086, EC 4.3.2.1). Catalysed by argininosuccinate lyase: argH (SSU1807).
Step 6: L-Arginine <=> CO2 + Ammonia. Reaction R13308. No gene is listed for this step.

[Reaction sequence 11]
Step 1: Chorismate <=> Prephenate (R01715, EC 5.4.99.5). Catalysed by chorismate mutase: SSU1353.
Step 2: Prephenate <=> Phenylpyruvate. Prephenate <=> Phenylpyruvate + H2O + CO2 (R01373, EC 4.2.1.51). Catalysed by prephenate dehydratase: pheA (SSU0559).
Step 3: Phenylpyruvate <=> L-Phenylalanine. L-Phenylalanine + 2-Oxoglutarate <=> Phenylpyruvate + L-Glutamate (R00694, EC 2.6.1.9). Catalysed by histidinol-phosphate aminotransferase: hisC (SSU0765).

[Reaction sequence 12 (genes listed for only part of it)]
Step 1: D-Glucose 1-phosphate <=> ADP-glucose. ATP + D-Glucose 1-phosphate <=> Diphosphate + ADP-glucose (R00948, EC 2.7.7.27). Catalysed by glucose-1-phosphate adenylyltransferase: glgC (SSU0870).
Step 2: ADP-glucose <=> Amylose. ADP-glucose + Amylose <=> ADP + Amylose (R02421, EC 2.4.1.21). Catalysed by starch synthase: glgA (SSU0873).
Step 3: Amylose <=> Starch (R02110, EC 2.4.1.18). Catalysed by 1,4-alpha-glucan branching enzyme: glgB (SSU0874).
Step 4: Starch <=> Maltodextrin. Reaction R11261. No gene is listed for this step.
Step 5: Maltodextrin <=> 1-alpha-D-[(1->4)-alpha-D-Glucosyl](n-1)-alpha-D-glucopyranoside. Reaction R01824. No gene is listed for this step.
Step 6: 1-alpha-D-[(1->4)-alpha-D-Glucosyl](n-1)-alpha-D-glucopyranoside <=> alpha,alpha-Trehalose. Reaction R11256. No gene is listed for this step.

[Further reactions]
- (S)-3-Hydroxy-3-methylglutaryl-CoA <=> (R)-Mevalonate. (R)-Mevalonate + CoA + 2 NAD+ <=> (S)-3-Hydroxy-3-methylglutaryl-CoA + 2 NADH + 2 H+ (R02081, EC 1.1.1.88). Catalysed by hydroxymethylglutaryl-CoA reductase: mvaA (SSU1454).
- 3-(Imidazol-4-yl)-2-oxopropyl phosphate <=> L-Histidinol phosphate. L-Histidinol phosphate + 2-Oxoglutarate <=> 3-(Imidazol-4-yl)-2-oxopropyl phosphate + L-Glutamate (R03243, EC 2.6.1.9). Catalysed by histidinol-phosphate aminotransferase: hisC.
- 2-Phosphoglycolate <=> Glycolate. 2-Phosphoglycolate + H2O <=> Glycolate + Orthophosphate (R01334, EC 3.1.3.18). Catalysed by phosphoglycolate phosphatase: SSU1323.
- Glycine <=> L-Serine. 5,10-Methylenetetrahydrofolate + Glycine + H2O <=> Tetrahydrofolate + L-Serine (R00945, EC 2.1.2.1). Catalysed by glycine hydroxymethyltransferase: glyA (SSU0794).
- Glycine <=> Ammonia. Glycine + Tetrahydrofolate + NAD+ <=> 5,10-Methylenetetrahydrofolate + Ammonia + CO2 + NADH + H+ (R01221, EC 1.4.1.27). Catalysed by dihydrolipoyl dehydrogenase: acoL (SSU1634).
- 5-Amino-6-(5'-phospho-D-ribitylamino)uracil <=> 5-Amino-6-(1-D-ribitylamino)uracil. 5-Amino-6-(5'-phospho-D-ribitylamino)uracil + H2O <=> 5-Amino-6-(1-D-ribitylamino)uracil + Orthophosphate (R07280, EC 3.1.3.104). Catalysed by 5-amino-6-(5-phospho-D-ribitylamino)uracil phosphatase: SSU1582.
- Riboflavin <=> FMN. ATP + Riboflavin <=> ADP + FMN (R00549, EC 2.7.1.26). Catalysed by riboflavin kinase / FMN adenylyltransferase: ribC (SSU0959).
- FMN <=> FAD. ATP + FMN <=> Diphosphate + FAD (R00161, EC 2.7.7.2). Catalysed by riboflavin kinase / FMN adenylyltransferase: ribC.
- 1,4-Dihydroxy-2-naphthoate + all-trans-Polyprenyl diphosphate <=> Demethylmenaquinol. all-trans-Polyprenyl diphosphate + 1,4-Dihydroxy-2-naphthoate <=> Demethylmenaquinol + Diphosphate + CO2 (R10757, EC 2.5.1.74). Catalysed by 1,4-dihydroxy-2-naphthoate polyprenyltransferase: SSU1558.
- D-Fructose 6-phosphate <=> D-Mannose 6-phosphate. D-Mannose 6-phosphate <=> D-Fructose 6-phosphate (R00772, EC 5.3.1.8). Catalysed by mannose-6-phosphate isomerase: pmi (SSU1420).
- Anthraniloyl-CoA <=> 2-Methylquinolin-4-ol. Anthraniloyl-CoA + 2 Malonyl-CoA <=> 2-Methylquinolin-4-ol + 3 CO2 + 3 CoA (R12049, EC 2.3.1.-). Catalysed by acyl carrier protein: SSU0025, acpP (SSU1606).
- L-Methionine <=> S-Adenosyl-L-methionine. Orthophosphate + Diphosphate + S-Adenosyl-L-methionine <=> ATP + L-Methionine + H2O (R00177, EC 2.5.1.6). Catalysed by S-adenosylmethionine synthetase: metK (SSU1435).
- Acetyl-CoA + Oxaloacetate <=> Citrate. Citrate + CoA <=> Acetyl-CoA + H2O + Oxaloacetate (R00351, EC 2.3.3.1, 2.3.3.5). Catalysed by citrate synthase: citZ (SSU1041).
- Citrate <=> cis-Aconitate. Citrate <=> cis-Aconitate + H2O (R01325, EC 4.2.1.3). Catalysed by aconitate hydratase: acnA (SSU1042).
- cis-Aconitate <=> Isocitrate. Isocitrate <=> cis-Aconitate + H2O (R01900, EC 4.2.1.3). Catalysed by aconitate hydratase: acnA.
- 2-Dehydropantoate <=> (R)-Pantoate. (R)-Pantoate + NADP+ <=> 2-Dehydropantoate + NADPH + H+ (R02472, EC 1.1.1.169). Catalysed by 2-dehydropantoate 2-reductase: SSU1157.
- L-Arogenate <=> L-Phenylalanine. L-Arogenate <=> L-Phenylalanine + H2O + CO2 (R00691, EC 4.2.1.51). Catalysed by prephenate dehydratase: pheA.
- L-Glutamate + L-Cysteine => gamma-L-Glutamyl-L-cysteine. ATP + L-Glutamate + L-Cysteine <=> ADP + Orthophosphate + gamma-L-Glutamyl-L-cysteine (R00894, EC 6.3.2.2). Catalysed by glutamate---cysteine ligase: gshA (SSU1759).
- trans,trans-Farnesyl diphosphate <=> di-trans,poly-cis-Undecaprenyl diphosphate. trans,trans-Farnesyl diphosphate + 8 Isopentenyl diphosphate <=> di-trans,poly-cis-Undecaprenyl diphosphate + 8 Diphosphate (R06447, EC 2.5.1.31). Catalysed by undecaprenyl diphosphate synthase: uppS (SSU1756).
- trans,trans-Farnesyl diphosphate <=> all-trans-Heptaprenyl diphosphate. trans,trans-Farnesyl diphosphate + 4 Isopentenyl diphosphate <=> all-trans-Heptaprenyl diphosphate + 4 Diphosphate (R09247, EC 2.5.1.30). Catalysed by heptaprenyl diphosphate synthase component 1: SSU1561, SSU1563.
- Acyl-carrier protein + Malonyl-CoA <=> Malonyl-[acyl-carrier protein]. Malonyl-CoA + Acyl-carrier protein <=> CoA + Malonyl-[acyl-carrier protein] (R01626, EC 2.3.1.39). Catalysed by [acyl-carrier-protein] S-malonyltransferase: fabD (SSU1604).
- Acetyl-CoA <=> Malonyl-CoA. ATP + Acetyl-CoA + HCO3- <=> ADP + Orthophosphate + Malonyl-CoA (R00742, EC 6.4.1.2). Catalysed by acetyl-CoA carboxylase, biotin carboxylase subunit: accC (SSU1599); acetyl-CoA carboxylase carboxyl transferase subunit alpha: accA (SSU1597); acetyl-CoA carboxylase carboxyl transferase subunit beta: accD (SSU1598); acetyl-CoA carboxylase biotin carboxyl carrier protein: fabE (SSU1601).
- cis-beta-D-Glucosyl-2-hydroxycinnamate <=> cis-2-Hydroxycinnamate. cis-beta-D-Glucosyl-2-hydroxycinnamate + H2O <=> cis-2-Hydroxycinnamate + D-Glucose (R04998, EC 3.2.1.21). Catalysed by beta-glucosidase: SSU1927, SSU1929.
- Malonyl-CoA <=> Dodecanoyl-[acyl-carrier protein]. Malonyl-CoA + Acetyl-CoA <=> Dodecanoyl-[acyl-carrier protein] (R11671). Catalysed by 3-oxoacyl-[acyl-carrier protein] reductase: SSU1400, fabG (SSU1603); [acyl-carrier-protein] S-malonyltransferase: fabD.
- Phosphoenolpyruvate + Glycerone <=> Pyruvate + Glycerone phosphate (R01012, EC 2.7.1.121). Catalysed by phosphoenolpyruvate---glycerone phosphotransferase subunit DhaK: SSU1749.
- Pyruvate <=> Phosphoenolpyruvate. ATP + Pyruvate <=> ADP + Phosphoenolpyruvate (R00200, EC 2.7.1.40). Catalysed by pyruvate kinase: pyk (SSU0495).
- Pyruvate <=> Acetyl-CoA. Pyruvate + CoA + NAD+ <=> Acetyl-CoA + CO2 + NADH + H+ (R00209, EC 1.2.1.104). Catalysed by pyruvate dehydrogenase E1 component subunit alpha: pdhA (SSU1637); pyruvate dehydrogenase E1 component subunit beta: pdhB (SSU1636); dihydrolipoyl dehydrogenase: acoL; pyruvate dehydrogenase E2 component (dihydrolipoyllysine-residue acetyltransferase): pdhC (SSU1635).
- L-Tyrosine <=> 3-(4-Hydroxyphenyl)pyruvate. L-Tyrosine + 2-Oxoglutarate <=> 3-(4-Hydroxyphenyl)pyruvate + L-Glutamate (R00734, EC 2.6.1.9). Catalysed by histidinol-phosphate aminotransferase: hisC.
- Dimethylallyl diphosphate <=> tRNA containing 6-isopentenyladenosine. Dimethylallyl diphosphate + tRNA adenine <=> Diphosphate + tRNA containing 6-isopentenyladenosine (R01122, EC 2.5.1.75). Catalysed by tRNA dimethylallyltransferase: miaA (SSU1148).
- Menaquinone <=> Menaquinol. Menaquinone + H+ + NADH <=> Menaquinol + NAD+ (R02964, EC 1.6.5.2). Catalysed by NAD(P)H dehydrogenase (quinone): SSU1434.
- Phylloquinol <=> Phylloquinone. Phylloquinone + NADH + H+ <=> Phylloquinol + NAD+ (R03816, EC 1.6.5.2). Catalysed by NAD(P)H dehydrogenase (quinone): SSU1434.
- (S)-2-Acetolactate <=> (R)-Acetoin. (S)-2-Acetolactate <=> (R)-Acetoin + CO2 (R02948, EC 4.1.1.5). Catalysed by acetolactate decarboxylase: aldB (SSU1312).
- L-Valine <=> 3-Methyl-2-oxobutanoic acid. L-Valine + Pyruvate <=> 3-Methyl-2-oxobutanoic acid + L-Alanine (R01215, EC 2.6.1.66). Catalysed by alanine-synthesizing transaminase: SSU0319.
- 2-Oxoglutarate <=> Succinyl-CoA. 2-Oxoglutarate + CoA + NAD+ <=> Succinyl-CoA + CO2 + NADH + H+ (R08549, EC 1.2.1.105). Catalysed by dihydrolipoyl dehydrogenase: acoL.

Name of this pathway: Biosynthesis of secondary metabolites - Streptococcus suis P1/7 (serotype 2)
KEGG pathway ssi01110
Class: Pathway map
